Cardiolipin Biosynthesis CL(15:0/20:0/20:0/i-20:0) (SMP0662654)

Organism: Rattus norvegicus
Category: Metabolite Pathway / Metabolic
Propagated by homology from SMP0222139

Summary
Cardiolipin (CL) is an important component of the inner mitochondrial membrane where it constitutes about 20% of the total lipid composition. It is essential for the optimal function of numerous enzymes that are involved in mitochondrial energy metabolism (Wikipedia). Cardiolipin biosynthesis occurs mainly in the mitochondria, but there also exists an alternative synthesis route for CDP-diacylglycerol that takes place in the endoplasmic reticulum. This second route may supplement this pathway. All membrane-localized enzymes are coloured dark green in the image. First, dihydroxyacetone phosphate (or glycerone phosphate) from glycolysis is used by the cytosolic enzyme glycerol-3-phosphate dehydrogenase [NAD(+)] to synthesize sn-glycerol 3-phosphate. Second, the mitochondrial outer membrane enzyme glycerol-3-phosphate acyltransferase esterifies an acyl-group to the sn-1 position of sn-glycerol 3-phosphate to form 1-acyl-sn-glycerol 3-phosphate (lysophosphatidic acid or LPA). Third, the enzyme 1-acyl-sn-glycerol-3-phosphate acyltransferase converts LPA into phosphatidic acid (PA or 1,2-diacyl-sn-glycerol 3-phosphate) by esterifying an acyl-group to the sn-2 position of the glycerol backbone. PA is then transferred to the inner mitochondrial membrane to continue cardiolipin synthesis. Fourth, magnesium-dependent phosphatidate cytidylyltransferase catalyzes the conversion of PA into CDP-diacylglycerol. Fifth, CDP-diacylglycerol--glycerol-3-phosphate 3-phosphatidyltransferase synthesizes phosphatidylglycerophosphate (PGP). Sixth, phosphatidylglycerophosphatase and protein-tyrosine phosphatase dephosphorylates PGP to form phosphatidylglycerol (PG). Last, cardiolipin synthase catalyzes the synthesis of cardiolipin by transferring a phosphatidyl group from a second CDP-diacylglycerol to PG. It requires a divalent metal cation cofactor.

References
PMID 15057822, PMID 22673903, PMID 15489334, PMID 15632090